SRR9274648.asm1 (Gibbons-Lab/2021_microbiome_course_data): Carbohydrates and related molecules
Organism: an organism or community that the file does not name
6 reactions and 4 genes.
The model file names no subsystems; reactions are grouped by the subsystem or pathway that their identifiers have in BiGG, VMH, KEGG or MetaCyc, so a group may be only a fragment of its pathway.

- Starch => Dextrin in the extracellular space. Alpha amylase (EC 3.2.1.1), encoded by k141_24_1.
- L-Arabinose + H+ + NADPH <=> L Arabinitol + NADP+ in the cytosol. Arabinose reductase (EC 1.1.1.2, 1.1.1.21), encoded by k141_25_199.
- ATP + D Gluconate <=> 6-Phospho-D-gluconate + ADP + H+ in the cytosol. Gluconokinase (EC 2.7.1.12), no gene assigned.
- 2-Methylcitrate <=> Methylisocitrate in the cytosol. Methyl cis aconitase, no gene assigned.
- Dextrin + 2 H2O => 2 D-Glucose in the cytosol. Maltodextrin glucosidase  dextrin, encoded by k141_23_3.
- H+ + L-tartrate => CO2 + (R)-Glycerate in the cytosol. Tartrate decarboxylase (EC 4.1.1.73), encoded by k141_15_21.

Genes: k141_24_1, k141_25_199, k141_23_3, k141_15_21